# Chloroalkane and chloroalkene degradation - Sporosarcina sp. PTS2304
KEGG pathway spos00625
Organism: Sporosarcina sp. PTS2304 (Prokaryotes > Bacteria > Bacilli > Sporosarcina)
Derived from the reference map by orthology, which does not show that the pathway is active here.
Only part of this genome's gene assignments is listed here.
Class: Metabolism > Xenobiotics biodegradation and metabolism

Reactions
  Chloroacetaldehyde => Chloroacetic acid. Chloroacetaldehyde + NAD+ + H2O <=> Chloroacetic acid + NADH + H+ (R05286, EC 1.2.1.3). Catalysed by aldehyde dehydrogenase (NAD+): DV702_01725, DV702_05140, DV702_05145.
  trans-3-Chloro-2-propene-1-ol => trans-3-Chloroallyl aldehyde. trans-3-Chloro-2-propene-1-ol + NAD+ <=> trans-3-Chloroallyl aldehyde + NADH + H+ (R05233, EC 1.1.1.1). Catalysed by S-(hydroxymethyl)glutathione dehydrogenase / alcohol dehydrogenase: DV702_13485; alcohol dehydrogenase, propanol-preferring: DV702_04815.
  trans-3-Chloroallyl aldehyde => trans-3-Chloroacrylic acid. trans-3-Chloroallyl aldehyde + H2O <=> trans-3-Chloroacrylic acid + 2 H+ (R05237, EC 1.2.1.3). Catalysed by aldehyde dehydrogenase (NAD+): DV702_01725, DV702_05140, DV702_05145.
  cis-3-Chloro-2-propene-1-ol => cis-3-Chloroallyl aldehyde. cis-3-Chloro-2-propene-1-ol + NAD+ <=> cis-3-Chloroallyl aldehyde + NADH + H+ (R05234, EC 1.1.1.1). Catalysed by S-(hydroxymethyl)glutathione dehydrogenase / alcohol dehydrogenase: DV702_13485; alcohol dehydrogenase, propanol-preferring: DV702_04815.
  cis-3-Chloroallyl aldehyde => cis-3-Chloroacrylic acid. cis-3-Chloroallyl aldehyde + H2O <=> cis-3-Chloroacrylic acid + 2 H+ (R05238, EC 1.2.1.3). Catalysed by aldehyde dehydrogenase (NAD+): DV702_01725, DV702_05140, DV702_05145.
